iMF217_v2 (mfondi/CDKL5_recombinant_production): Propanoate metabolism
Organism: an organism or community that the file does not name
8 reactions and 9 genes.
The model file names no subsystems; reactions are grouped by the subsystem or pathway that their identifiers have in BiGG, VMH, KEGG or MetaCyc, so a group may be only a fragment of its pathway.

1. (2S,3R)-3-Hydroxybutane-1,2,3-tricarboxylate hydro-lyase (rxn03061), EC 4.2.1.99
   Methylisocitrate <=> H2O + cis-2-Methylaconitate  (cytosol)
   Genes: PSHA_RS00810
   Note: KEGG_RID:R04425

2. 2-Hydroxybutane-1,2,3-tricarboxylate hydro-lyase (rxn03060), EC 4.2.1.79
   2-Methylcitrate <=> H2O + cis-2-Methylaconitate  (cytosol)
   Genes: PSHA_RS08705 or PSHA_RS08665
   Note: KEGG_RID:R04424

3. Propanoate:CoA ligase (AMP-forming) (rxn00986), EC 6.2.1.1, 6.2.1.17
   ATP + H+ + Propionate => PPi + Propionyladenylate  (cytosol)
   Genes: PSHA_RS03410
   Note: KEGG_RID:R01354
PROTEIN_CLASS:6.2.1.1

4. Propinol adenylate:CoA ligase (AMP-forming) (rxn00675), EC 6.2.1.1, 6.2.1.17
   CoA + Propionyladenylate => AMP + Propionyl-CoA  (cytosol)
   Genes: PSHA_RS03410
   Note: KEGG_RID:R00926
PROTEIN_CLASS:6.2.1.1

5. Propanoate:CoA ligase (ADP-forming) (rxn00669), EC 6.2.1.13
   ATP + CoA + Propionate <=> ADP + Phosphate + Propionyl-CoA  (cytosol)
   Genes: PSHA_RS03410 and PSHA_RS12045
   Note: KEGG_RID:R00920

6. 2-Methylcitrate oxaloacetate-lyase (rxn00679), EC 2.3.3.5, 4.1.3.31
   H2O + Oxaloacetate + Propionyl-CoA => CoA + H+ + 2-Methylcitrate  (cytosol)
   Genes: PSHA_RS08710
   Note: KEGG_RID:R00931
PROTEIN_CLASS:4.1.3.31

7. (2S,3R)-3-Hydroxybutane-1,2,3-tricarboxylate pyruvate-lyase (rxn00289), EC 4.1.3.30
   Methylisocitrate <=> Pyruvate + Succinate  (cytosol)
   Genes: PSHA_RS08715
   Note: KEGG_RID:R00409

8. Glycerone-phosphate phospho-lyase (rxn00748), EC 4.2.3.3
   Glycerone-phosphate => Phosphate + H+ + 2-Oxopropanal  (cytosol)
   Genes: PSHA_RS16440 or PSHA_RS10735
   Note: KEGG_RID:R01016

Genes: PSHA_RS00810, PSHA_RS03410, PSHA_RS08715, PSHA_RS16440, PSHA_RS10735, PSHA_RS12045, PSHA_RS08705, PSHA_RS08665, PSHA_RS08710